One subsystem of AGORA 1.03 Staphylococcus cohnii hu-01, a genome-scale metabolic model of Staphylococcus cohnii hu-01: 12 reactions and 28 genes.

1. Alanine dehydrogenase (EC 1.4.1.1)
   L-alanine + Water + Nicotinamide adenine dinucleotide <-> proton + Nicotinamide adenine dinucleotide - reduced + Ammonium + pyruvate  (cytosol)
   Genes: g.213837.CDS.4557 or g.213837.CDS.2717

2. Alanine Racemase, EC 5.1.1.1
   L-alanine <-> D-alanine  (cytosol)
   Genes: (g.213837.CDS.2799 or g.213837.CDS.2233) or (g.213837.CDS.1875 or g.213837.CDS.1889)

3. D-alanine--D-alanine ligase (EC 6.3.2.4)
   2 D-alanine + ATP -> ADP + D-Alanyl-D-alanine + proton + hydrogenphosphate  (cytosol)
   Genes: unknown gene

4. D-Amino acid dehydrogenase, EC 1.4.99.1
   D-alanine + Flavin adenine dinucleotide oxidized + Water -> Flavin adenine dinucleotide reduced + Ammonium + pyruvate  (cytosol)
   Genes: g.213837.CDS.117

5. N-Acetyl-L-Aspartate Amidohydrolase, EC 3.5.1.14, 3.5.1.15
   N-acetyl-L-aspartate(2-) + Water -> acetate + L-aspartate(1-)  (cytosol)
   Genes: g.213837.CDS.1125 or g.213837.CDS.1375

6. argininosuccinate synthase, reversible
   L-aspartate(1-) + ATP + L-citrulline <-> AMP + N(omega)-(L-Arginino)succinate + proton + Diphosphate  (cytosol)
   Genes: g.213837.CDS.4139

7. Argininosuccinate Lyase, EC 4.3.2.1
   N(omega)-(L-Arginino)succinate <-> L-argininium(1+) + Fumarate  (cytosol)
   Genes: g.213837.CDS.776 or g.213837.CDS.4568

8. Asparagine Synthase (Glutamine-Hydrolysing), EC 6.3.5.4
   L-aspartate(1-) + ATP + L-glutamine + Water -> AMP + L-asparagine + L-glutamate(1-) + proton + Diphosphate  (cytosol)
   Genes: g.213837.CDS.1416 or g.213837.CDS.917

9. L-Asparagine Amidohydrolase / Cyanoamino Acid Metabolism / Nitrogen Metabolism Ec:3.5.1.1 Ec:3.5.1.38
   L-asparagine + Water -> L-aspartate(1-) + Ammonium  (cytosol)
   Genes: g.213837.CDS.3868

10. asparagine synthetase, EC 6.3.1.1, 6.3.5.4
   L-aspartate(1-) + ATP + Ammonium -> AMP + L-asparagine + proton + Diphosphate  (cytosol)
   Genes: g.213837.CDS.1785

11. L-aspartase, EC 4.3.1.1
   L-aspartate(1-) -> Fumarate + Ammonium  (cytosol)
   Genes: g.213837.CDS.424 or g.213837.CDS.704 or g.213837.CDS.1272

12. Aspartate Transaminase, EC 2.6.1.1
   2-Oxoglutarate + L-aspartate(1-) <-> L-glutamate(1-) + Oxaloacetate  (cytosol)
   Genes: g.213837.CDS.2352 or g.213837.CDS.1971 or g.213837.CDS.3595 or g.213837.CDS.2870 or g.213837.CDS.2680 or g.213837.CDS.3588 or g.213837.CDS.4337 or g.213837.CDS.5482 or g.213837.CDS.3334

Subsystem: Alanine and aspartate metabolism